# beta-Lactam resistance - Sinorhizobium meliloti 1021
KEGG pathway sme01501
Organism: Sinorhizobium meliloti 1021 (Prokaryotes > Bacteria > Alphaproteobacteria > Sinorhizobium)
Genes are placed on KEGG's reference pathway by orthology. The organism may not use every step.
Class: Human Diseases > Drug resistance: antimicrobial

## Interactions and regulation (reference wiring, genes placed by orthology)
  UDPMurNAc(oyl-L-Ala-D-gamma-Glu-L-Lys-D-Ala-D-Ala) inhibits SMa2293 [ampR].
  SMa2293 [ampR] represses expression of ampC.
  SMc02071 [nagZ] indirectly inhibits SMa2293 [ampR].
  ampC inhibits beta-Lactam antibiotics.

## Genes
  SMc02071: Putative Beta-hexosaminidase [K01207; EC 3.2.1.52]
  SMa2293: Transcriptional regulator, LysR family [K17850]
  ampC (SM_b21600): putative exported beta-lactamase protein [K01467; EC 3.5.2.6]
